Pathway: Fatty acid metabolism - Microcaecilia unicolor (part 1 of 2)
KEGG pathway muo01212
Organism: Microcaecilia unicolor (Eukaryotes > Animals > Amphibians > Gymnophiona)
Projected from a reference pathway through KEGG orthologs, so not all of it need apply to this organism.
Class: Pathway map

[Fatty acid biosynthesis, elongation (module M00083, complete in this genome)]
1) Acetyl-[acyl-carrier protein] + Malonyl-[acyl-carrier protein] => Acetoacetyl-[acp]. Acetyl-[acyl-carrier protein] + Malonyl-[acyl-carrier protein] <=> Acetoacetyl-[acp] + CO2 + Acyl-carrier protein (R04355, EC 2.3.1.179, 2.3.1.85). Catalysed by fatty acid synthase, animal type: FASN (115471559); 3-oxoacyl-[acyl-carrier-protein] synthase II: 115459117, OXSM (115471844).
2) Acetoacetyl-[acp] => (3R)-3-Hydroxybutanoyl-[acyl-carrier protein]. (3R)-3-Hydroxybutanoyl-[acyl-carrier protein] + NADP+ <=> Acetoacetyl-[acp] + NADPH + H+ (R04533, EC 2.3.1.85, 1.1.1.-). Catalysed by fatty acid synthase, animal type: FASN; carbonyl reductase 4 / 3-oxoacyl-[acyl-carrier protein] reductase beta subunit: CBR4 (115462671).
3) (3R)-3-Hydroxybutanoyl-[acyl-carrier protein] => But-2-enoyl-[acyl-carrier protein]. (3R)-3-Hydroxybutanoyl-[acyl-carrier protein] <=> But-2-enoyl-[acyl-carrier protein] + H2O (R04428, EC 2.3.1.85, 4.2.1.-). Catalysed by fatty acid synthase, animal type: FASN; 3-hydroxyacyl-thioester dehydratase, animal type: HTD2 (115471627).
4) But-2-enoyl-[acyl-carrier protein] => Butyryl-[acp]. Butyryl-[acp] + NADP+ <=> But-2-enoyl-[acyl-carrier protein] + NADPH + H+ (R04430, EC 2.3.1.85, 1.3.1.-). Catalysed by fatty acid synthase, animal type: FASN; mitochondrial enoyl-[acyl-carrier protein] reductase / trans-2-enoyl-CoA reductase: 115464301, 115464858, 115480632, 115481016.
5) Butyryl-[acp] + Malonyl-[acyl-carrier protein] => 3-Oxohexanoyl-[acp]. Butyryl-[acp] + Malonyl-[acyl-carrier protein] <=> 3-Oxohexanoyl-[acp] + CO2 + Acyl-carrier protein (R04952, EC 2.3.1.179, 2.3.1.85). Catalysed by fatty acid synthase, animal type: FASN; 3-oxoacyl-[acyl-carrier-protein] synthase II: 115459117, OXSM.
6) 3-Oxohexanoyl-[acp] => (3R)-3-Hydroxyhexanoyl-[acyl-carrier protein]. (3R)-3-Hydroxyhexanoyl-[acyl-carrier protein] + NADP+ <=> 3-Oxohexanoyl-[acp] + NADPH + H+ (R04953, EC 2.3.1.85, 1.1.1.-). Catalysed by fatty acid synthase, animal type: FASN; carbonyl reductase 4 / 3-oxoacyl-[acyl-carrier protein] reductase beta subunit: CBR4.
7) (3R)-3-Hydroxyhexanoyl-[acyl-carrier protein] => trans-Hex-2-enoyl-[acp]. (3R)-3-Hydroxyhexanoyl-[acyl-carrier protein] <=> trans-Hex-2-enoyl-[acp] + H2O (R04954, EC 2.3.1.85, 4.2.1.-). Catalysed by fatty acid synthase, animal type: FASN; 3-hydroxyacyl-thioester dehydratase, animal type: HTD2.
8) trans-Hex-2-enoyl-[acp] => Hexanoyl-[acp]. Hexanoyl-[acp] + NADP+ <=> trans-Hex-2-enoyl-[acp] + NADPH + H+ (R04956, EC 2.3.1.85, 1.3.1.-). Catalysed by fatty acid synthase, animal type: FASN; mitochondrial enoyl-[acyl-carrier protein] reductase / trans-2-enoyl-CoA reductase: 115464301, 115464858, 115480632, 115481016.
9) Hexanoyl-[acp] + Malonyl-[acyl-carrier protein] => 3-Oxooctanoyl-[acp]. Hexanoyl-[acp] + Malonyl-[acyl-carrier protein] <=> 3-Oxooctanoyl-[acp] + CO2 + Acyl-carrier protein (R04957, EC 2.3.1.179, 2.3.1.85). Catalysed by fatty acid synthase, animal type: FASN; 3-oxoacyl-[acyl-carrier-protein] synthase II: 115459117, OXSM.
10) 3-Oxooctanoyl-[acp] => (3R)-3-Hydroxyoctanoyl-[acyl-carrier protein]. (3R)-3-Hydroxyoctanoyl-[acyl-carrier protein] + NADP+ <=> 3-Oxooctanoyl-[acp] + NADPH + H+ (R04536, EC 2.3.1.85, 1.1.1.-). Catalysed by fatty acid synthase, animal type: FASN; carbonyl reductase 4 / 3-oxoacyl-[acyl-carrier protein] reductase beta subunit: CBR4.
11) (3R)-3-Hydroxyoctanoyl-[acyl-carrier protein] => trans-Oct-2-enoyl-[acp]. (3R)-3-Hydroxyoctanoyl-[acyl-carrier protein] <=> trans-Oct-2-enoyl-[acp] + H2O (R04537, EC 2.3.1.85, 4.2.1.-). Catalysed by fatty acid synthase, animal type: FASN; 3-hydroxyacyl-thioester dehydratase, animal type: HTD2.
12) trans-Oct-2-enoyl-[acp] => Octanoyl-[acp]. Octanoyl-[acp] + NADP+ <=> trans-Oct-2-enoyl-[acp] + NADPH + H+ (R04959, EC 2.3.1.85, 1.3.1.-). Catalysed by fatty acid synthase, animal type: FASN; mitochondrial enoyl-[acyl-carrier protein] reductase / trans-2-enoyl-CoA reductase: 115464301, 115464858, 115480632, 115481016.
13) Octanoyl-[acp] + Malonyl-[acyl-carrier protein] => 3-Oxodecanoyl-[acp]. Octanoyl-[acp] + Malonyl-[acyl-carrier protein] <=> 3-Oxodecanoyl-[acp] + CO2 + Acyl-carrier protein (R04960, EC 2.3.1.179, 2.3.1.85). Catalysed by fatty acid synthase, animal type: FASN; 3-oxoacyl-[acyl-carrier-protein] synthase II: 115459117, OXSM.
14) 3-Oxodecanoyl-[acp] => (3R)-3-Hydroxydecanoyl-[acyl-carrier protein]. (3R)-3-Hydroxydecanoyl-[acyl-carrier protein] + NADP+ <=> 3-Oxodecanoyl-[acp] + NADPH (R04534, EC 2.3.1.85, 1.1.1.-). Catalysed by fatty acid synthase, animal type: FASN; carbonyl reductase 4 / 3-oxoacyl-[acyl-carrier protein] reductase beta subunit: CBR4.
15) (3R)-3-Hydroxydecanoyl-[acyl-carrier protein] => trans-Dec-2-enoyl-[acp]. (3R)-3-Hydroxydecanoyl-[acyl-carrier protein] <=> trans-Dec-2-enoyl-[acp] + H2O (R04535, EC 2.3.1.85, 4.2.1.-). Catalysed by fatty acid synthase, animal type: FASN; 3-hydroxyacyl-thioester dehydratase, animal type: HTD2.
16) trans-Dec-2-enoyl-[acp] => Decanoyl-[acp]. Decanoyl-[acp] + NADP+ <=> trans-Dec-2-enoyl-[acp] + NADPH + H+ (R04962, EC 2.3.1.85, 1.3.1.-). Catalysed by fatty acid synthase, animal type: FASN; mitochondrial enoyl-[acyl-carrier protein] reductase / trans-2-enoyl-CoA reductase: 115464301, 115464858, 115480632, 115481016.
17) Decanoyl-[acp] + Malonyl-[acyl-carrier protein] => 3-Oxododecanoyl-[acp]. Decanoyl-[acp] + Malonyl-[acyl-carrier protein] <=> 3-Oxododecanoyl-[acp] + CO2 + Acyl-carrier protein (R04963, EC 2.3.1.179, 2.3.1.85). Catalysed by fatty acid synthase, animal type: FASN; 3-oxoacyl-[acyl-carrier-protein] synthase II: 115459117, OXSM.
18) 3-Oxododecanoyl-[acp] => (3R)-3-Hydroxydodecanoyl-[acyl-carrier protein]. (3R)-3-Hydroxydodecanoyl-[acyl-carrier protein] + NADP+ <=> 3-Oxododecanoyl-[acp] + NADPH + H+ (R04964, EC 2.3.1.85, 1.1.1.-). Catalysed by fatty acid synthase, animal type: FASN; carbonyl reductase 4 / 3-oxoacyl-[acyl-carrier protein] reductase beta subunit: CBR4.
19) (3R)-3-Hydroxydodecanoyl-[acyl-carrier protein] => trans-Dodec-2-enoyl-[acp]. (3R)-3-Hydroxydodecanoyl-[acyl-carrier protein] <=> trans-Dodec-2-enoyl-[acp] + H2O (R04965, EC 2.3.1.85, 4.2.1.-). Catalysed by fatty acid synthase, animal type: FASN; 3-hydroxyacyl-thioester dehydratase, animal type: HTD2.
20) trans-Dodec-2-enoyl-[acp] => Dodecanoyl-[acyl-carrier protein]. Dodecanoyl-[acyl-carrier protein] + NADP+ <=> trans-Dodec-2-enoyl-[acp] + NADPH + H+ (R04725, EC 2.3.1.85, 1.3.1.-). Catalysed by fatty acid synthase, animal type: FASN; mitochondrial enoyl-[acyl-carrier protein] reductase / trans-2-enoyl-CoA reductase: 115464301, 115464858, 115480632, 115481016.
21) Dodecanoyl-[acyl-carrier protein] + Malonyl-[acyl-carrier protein] => 3-Oxotetradecanoyl-[acp]. Dodecanoyl-[acyl-carrier protein] + Malonyl-[acyl-carrier protein] <=> 3-Oxotetradecanoyl-[acp] + CO2 + Acyl-carrier protein (R04726, EC 2.3.1.179, 2.3.1.85). Catalysed by fatty acid synthase, animal type: FASN; 3-oxoacyl-[acyl-carrier-protein] synthase II: 115459117, OXSM.
22) 3-Oxotetradecanoyl-[acp] => (3R)-3-Hydroxytetradecanoyl-[acyl-carrier protein]. (3R)-3-Hydroxytetradecanoyl-[acyl-carrier protein] + NADP+ <=> 3-Oxotetradecanoyl-[acp] + NADPH + H+ (R04566, EC 2.3.1.85, 1.1.1.-). Catalysed by fatty acid synthase, animal type: FASN; carbonyl reductase 4 / 3-oxoacyl-[acyl-carrier protein] reductase beta subunit: CBR4.
23) (3R)-3-Hydroxytetradecanoyl-[acyl-carrier protein] => trans-Tetradec-2-enoyl-[acp]. (3R)-3-Hydroxytetradecanoyl-[acyl-carrier protein] <=> trans-Tetradec-2-enoyl-[acp] + H2O (R04568, EC 2.3.1.85, 4.2.1.-). Catalysed by fatty acid synthase, animal type: FASN; 3-hydroxyacyl-thioester dehydratase, animal type: HTD2.
24) trans-Tetradec-2-enoyl-[acp] => Tetradecanoyl-[acp]. Tetradecanoyl-[acp] + NADP+ <=> trans-Tetradec-2-enoyl-[acp] + NADPH + H+ (R04967, EC 2.3.1.85, 1.3.1.-). Catalysed by fatty acid synthase, animal type: FASN; mitochondrial enoyl-[acyl-carrier protein] reductase / trans-2-enoyl-CoA reductase: 115464301, 115464858, 115480632, 115481016.
25) Tetradecanoyl-[acp] + Malonyl-[acyl-carrier protein] => 3-Oxohexadecanoyl-[acp]. Tetradecanoyl-[acp] + Malonyl-[acyl-carrier protein] <=> 3-Oxohexadecanoyl-[acp] + CO2 + Acyl-carrier protein (R04968, EC 2.3.1.179, 2.3.1.85). Catalysed by fatty acid synthase, animal type: FASN; 3-oxoacyl-[acyl-carrier-protein] synthase II: 115459117, OXSM.
26) 3-Oxohexadecanoyl-[acp] => (3R)-3-Hydroxypalmitoyl-[acyl-carrier protein]. (3R)-3-Hydroxypalmitoyl-[acyl-carrier protein] + NADP+ <=> 3-Oxohexadecanoyl-[acp] + NADPH + H+ (R04543, EC 2.3.1.85, 1.1.1.-). Catalysed by fatty acid synthase, animal type: FASN; carbonyl reductase 4 / 3-oxoacyl-[acyl-carrier protein] reductase beta subunit: CBR4.
27) (3R)-3-Hydroxypalmitoyl-[acyl-carrier protein] => trans-Hexadec-2-enoyl-[acp]. (3R)-3-Hydroxypalmitoyl-[acyl-carrier protein] <=> trans-Hexadec-2-enoyl-[acp] + H2O (R04544, EC 2.3.1.85, 4.2.1.-). Catalysed by fatty acid synthase, animal type: FASN; 3-hydroxyacyl-thioester dehydratase, animal type: HTD2.
28) trans-Hexadec-2-enoyl-[acp] => Hexadecanoyl-[acp]. Hexadecanoyl-[acp] + NADP+ <=> trans-Hexadec-2-enoyl-[acp] + NADPH + H+ (R04970, EC 2.3.1.85, 1.3.1.-). Catalysed by fatty acid synthase, animal type: FASN; mitochondrial enoyl-[acyl-carrier protein] reductase / trans-2-enoyl-CoA reductase: 115464301, 115464858, 115480632, 115481016.

[beta-Oxidation (module M00087, complete in this genome)]
1) Palmitoyl-CoA => trans-Hexadec-2-enoyl-CoA. Palmitoyl-CoA + FAD <=> trans-Hexadec-2-enoyl-CoA + FADH2 (R01279, EC 1.3.3.6, 1.3.8.7, 1.3.8.8, 1.3.8.9). Catalysed by acyl-CoA oxidase: ACOX3 (115461387), ACOX1 (115473348); acyl-CoA dehydrogenase: 115459173, 115471651, 115471652; long-chain-acyl-CoA dehydrogenase: ACADL (115475100); very long chain acyl-CoA dehydrogenase: ACADVL (115457771).
2) trans-Hexadec-2-enoyl-CoA <=> (S)-3-Hydroxyhexadecanoyl-CoA. (S)-3-Hydroxyhexadecanoyl-CoA <=> trans-Hexadec-2-enoyl-CoA + H2O (R04738, EC 4.2.1.17). Catalysed by enoyl-CoA hydratase: ECHS1 (115470213); enoyl-CoA hydratase / 3-hydroxyacyl-CoA dehydrogenase / 3,2-trans-enoyl-CoA isomerase: EHHADH (115473831); enoyl-CoA hydratase / long-chain 3-hydroxyacyl-CoA dehydrogenase: 115467008.
3) (S)-3-Hydroxyhexadecanoyl-CoA <=> 3-Oxopalmitoyl-CoA. (S)-3-Hydroxyhexadecanoyl-CoA + NAD+ <=> 3-Oxopalmitoyl-CoA + NADH + H+ (R04737, EC 1.1.1.211, 1.1.1.35). Catalysed by 3-hydroxyacyl-CoA dehydrogenase: HADH (115461171); enoyl-CoA hydratase / 3-hydroxyacyl-CoA dehydrogenase / 3,2-trans-enoyl-CoA isomerase: EHHADH; enoyl-CoA hydratase / long-chain 3-hydroxyacyl-CoA dehydrogenase: 115467008.
4) 3-Oxopalmitoyl-CoA <=> Tetradecanoyl-CoA + Acetyl-CoA. Tetradecanoyl-CoA + Acetyl-CoA <=> CoA + 3-Oxopalmitoyl-CoA (R03991, EC 2.3.1.16). Catalysed by acetyl-CoA acyltransferase 2: 115462877; acetyl-CoA acyltransferase: HADHB (115467009); acetyl-CoA acyltransferase 1: ACAA1 (115466596).
5) Tetradecanoyl-CoA => trans-Tetradec-2-enoyl-CoA. Tetradecanoyl-CoA + FAD <=> trans-Tetradec-2-enoyl-CoA + FADH2 (R03990, EC 1.3.3.6, 1.3.8.7, 1.3.8.8, 1.3.8.9). Catalysed by acyl-CoA oxidase: ACOX3, ACOX1; acyl-CoA dehydrogenase: 115459173, 115471651, 115471652; long-chain-acyl-CoA dehydrogenase: ACADL; very long chain acyl-CoA dehydrogenase: ACADVL.
6) trans-Tetradec-2-enoyl-CoA <=> (S)-3-Hydroxytetradecanoyl-CoA. (S)-3-Hydroxytetradecanoyl-CoA <=> trans-Tetradec-2-enoyl-CoA + H2O (R04740, EC 4.2.1.17). Catalysed by enoyl-CoA hydratase: ECHS1; enoyl-CoA hydratase / 3-hydroxyacyl-CoA dehydrogenase / 3,2-trans-enoyl-CoA isomerase: EHHADH; enoyl-CoA hydratase / long-chain 3-hydroxyacyl-CoA dehydrogenase: 115467008.
7) (S)-3-Hydroxytetradecanoyl-CoA <=> 3-Oxotetradecanoyl-CoA. (S)-3-Hydroxytetradecanoyl-CoA + NAD+ <=> 3-Oxotetradecanoyl-CoA + NADH (R04739, EC 1.1.1.211, 1.1.1.35). Catalysed by 3-hydroxyacyl-CoA dehydrogenase: HADH; enoyl-CoA hydratase / 3-hydroxyacyl-CoA dehydrogenase / 3,2-trans-enoyl-CoA isomerase: EHHADH; enoyl-CoA hydratase / long-chain 3-hydroxyacyl-CoA dehydrogenase: 115467008.
8) 3-Oxotetradecanoyl-CoA <=> Lauroyl-CoA + Acetyl-CoA. Lauroyl-CoA + Acetyl-CoA <=> CoA + 3-Oxotetradecanoyl-CoA (R03858, EC 2.3.1.16). Catalysed by acetyl-CoA acyltransferase 2: 115462877; acetyl-CoA acyltransferase: HADHB; acetyl-CoA acyltransferase 1: ACAA1.
9) Lauroyl-CoA => 2-trans-Dodecenoyl-CoA. Lauroyl-CoA + FAD <=> 2-trans-Dodecenoyl-CoA + FADH2 (R03857, EC 1.3.3.6, 1.3.8.7, 1.3.8.8). Catalysed by acyl-CoA oxidase: ACOX3, ACOX1; acyl-CoA dehydrogenase: 115459173, 115471651, 115471652; long-chain-acyl-CoA dehydrogenase: ACADL.
10) 2-trans-Dodecenoyl-CoA <=> (S)-3-Hydroxydodecanoyl-CoA. (S)-3-Hydroxydodecanoyl-CoA <=> 2-trans-Dodecenoyl-CoA + H2O (R04170, EC 4.2.1.17). Catalysed by enoyl-CoA hydratase: ECHS1; enoyl-CoA hydratase / 3-hydroxyacyl-CoA dehydrogenase / 3,2-trans-enoyl-CoA isomerase: EHHADH; enoyl-CoA hydratase / long-chain 3-hydroxyacyl-CoA dehydrogenase: 115467008.
11) (S)-3-Hydroxydodecanoyl-CoA <=> 3-Oxododecanoyl-CoA. (S)-3-Hydroxydodecanoyl-CoA + NAD+ <=> 3-Oxododecanoyl-CoA + NADH + H+ (R04741, EC 1.1.1.211, 1.1.1.35). Catalysed by 3-hydroxyacyl-CoA dehydrogenase: HADH; enoyl-CoA hydratase / 3-hydroxyacyl-CoA dehydrogenase / 3,2-trans-enoyl-CoA isomerase: EHHADH; enoyl-CoA hydratase / long-chain 3-hydroxyacyl-CoA dehydrogenase: 115467008.
12) 3-Oxododecanoyl-CoA <=> Decanoyl-CoA + Acetyl-CoA. Decanoyl-CoA + Acetyl-CoA <=> CoA + 3-Oxododecanoyl-CoA (R04742, EC 2.3.1.16). Catalysed by acetyl-CoA acyltransferase 2: 115462877; acetyl-CoA acyltransferase: HADHB; acetyl-CoA acyltransferase 1: ACAA1.
13) Decanoyl-CoA => trans-Dec-2-enoyl-CoA. Decanoyl-CoA + FAD <=> trans-Dec-2-enoyl-CoA + FADH2 (R04754, EC 1.3.3.6, 1.3.8.7, 1.3.8.8). Catalysed by acyl-CoA oxidase: ACOX3, ACOX1; acyl-CoA dehydrogenase: 115459173, 115471651, 115471652; long-chain-acyl-CoA dehydrogenase: ACADL.
14) trans-Dec-2-enoyl-CoA <=> (S)-Hydroxydecanoyl-CoA. (S)-Hydroxydecanoyl-CoA <=> trans-Dec-2-enoyl-CoA + H2O (R04744, EC 4.2.1.17). Catalysed by enoyl-CoA hydratase: ECHS1; enoyl-CoA hydratase / 3-hydroxyacyl-CoA dehydrogenase / 3,2-trans-enoyl-CoA isomerase: EHHADH; enoyl-CoA hydratase / long-chain 3-hydroxyacyl-CoA dehydrogenase: 115467008.
15) (S)-Hydroxydecanoyl-CoA <=> 3-Oxodecanoyl-CoA. (S)-Hydroxydecanoyl-CoA + NAD+ <=> 3-Oxodecanoyl-CoA + NADH + H+ (R04743, EC 1.1.1.211, 1.1.1.35). Catalysed by 3-hydroxyacyl-CoA dehydrogenase: HADH; enoyl-CoA hydratase / 3-hydroxyacyl-CoA dehydrogenase / 3,2-trans-enoyl-CoA isomerase: EHHADH; enoyl-CoA hydratase / long-chain 3-hydroxyacyl-CoA dehydrogenase: 115467008.
16) 3-Oxodecanoyl-CoA <=> Octanoyl-CoA + Acetyl-CoA. Octanoyl-CoA + Acetyl-CoA <=> CoA + 3-Oxodecanoyl-CoA (R03778, EC 2.3.1.16). Catalysed by acetyl-CoA acyltransferase 2: 115462877; acetyl-CoA acyltransferase: HADHB; acetyl-CoA acyltransferase 1: ACAA1.
17) Octanoyl-CoA => trans-Oct-2-enoyl-CoA. Octanoyl-CoA + FAD <=> trans-Oct-2-enoyl-CoA + FADH2 (R03777, EC 1.3.3.6, 1.3.8.7, 1.3.8.8). Catalysed by acyl-CoA oxidase: ACOX3, ACOX1; acyl-CoA dehydrogenase: 115459173, 115471651, 115471652; long-chain-acyl-CoA dehydrogenase: ACADL.
18) trans-Oct-2-enoyl-CoA <=> (S)-3-Hydroxyoctanoyl-CoA. (S)-3-Hydroxyoctanoyl-CoA <=> trans-Oct-2-enoyl-CoA + H2O (R04746, EC 4.2.1.17). Catalysed by enoyl-CoA hydratase: ECHS1; enoyl-CoA hydratase / 3-hydroxyacyl-CoA dehydrogenase / 3,2-trans-enoyl-CoA isomerase: EHHADH; enoyl-CoA hydratase / long-chain 3-hydroxyacyl-CoA dehydrogenase: 115467008.
19) (S)-3-Hydroxyoctanoyl-CoA <=> 3-Oxooctanoyl-CoA. (S)-3-Hydroxyoctanoyl-CoA + NAD+ <=> 3-Oxooctanoyl-CoA + NADH + H+ (R04745, EC 1.1.1.211, 1.1.1.35). Catalysed by 3-hydroxyacyl-CoA dehydrogenase: HADH; enoyl-CoA hydratase / 3-hydroxyacyl-CoA dehydrogenase / 3,2-trans-enoyl-CoA isomerase: EHHADH; enoyl-CoA hydratase / long-chain 3-hydroxyacyl-CoA dehydrogenase: 115467008.
20) 3-Oxooctanoyl-CoA <=> Hexanoyl-CoA + Acetyl-CoA. Hexanoyl-CoA + Acetyl-CoA <=> CoA + 3-Oxooctanoyl-CoA (R04747, EC 2.3.1.16). Catalysed by acetyl-CoA acyltransferase 2: 115462877; acetyl-CoA acyltransferase: HADHB; acetyl-CoA acyltransferase 1: ACAA1.
21) Hexanoyl-CoA => trans-Hex-2-enoyl-CoA. Hexanoyl-CoA + FAD <=> trans-Hex-2-enoyl-CoA + FADH2 (R04751, EC 1.3.3.6, 1.3.8.1, 1.3.8.5, 1.3.8.7, 1.3.8.8). Catalysed by acyl-CoA oxidase: ACOX3, ACOX1; butyryl-CoA dehydrogenase: ACADS (115480011); acyl-CoA dehydrogenase: 115459173, 115471651, 115471652; long-chain-acyl-CoA dehydrogenase: ACADL; short-chain 2-methylacyl-CoA dehydrogenase: ACADSB (115469848).
22) trans-Hex-2-enoyl-CoA <=> (S)-Hydroxyhexanoyl-CoA. (S)-Hydroxyhexanoyl-CoA <=> trans-Hex-2-enoyl-CoA + H2O (R04749, EC 4.2.1.17). Catalysed by enoyl-CoA hydratase: ECHS1; enoyl-CoA hydratase / 3-hydroxyacyl-CoA dehydrogenase / 3,2-trans-enoyl-CoA isomerase: EHHADH; enoyl-CoA hydratase / long-chain 3-hydroxyacyl-CoA dehydrogenase: 115467008.
23) (S)-Hydroxyhexanoyl-CoA <=> 3-Oxohexanoyl-CoA. (S)-Hydroxyhexanoyl-CoA + NAD+ <=> 3-Oxohexanoyl-CoA + NADH + H+ (R04748, EC 1.1.1.211, 1.1.1.35). Catalysed by 3-hydroxyacyl-CoA dehydrogenase: HADH; enoyl-CoA hydratase / 3-hydroxyacyl-CoA dehydrogenase / 3,2-trans-enoyl-CoA isomerase: EHHADH; enoyl-CoA hydratase / long-chain 3-hydroxyacyl-CoA dehydrogenase: 115467008.
